# Metabolic pathways - Bacillus cereus B4264 (part 4 of 8)
KEGG pathway bcb01100
Organism: Bacillus cereus B4264 (Prokaryotes > Bacteria > Bacilli > Bacillus)
The steps and any description are KEGG's general ones. This genome's genes are matched to them by orthology.

## Proline biosynthesis, glutamate => proline (module M00015, complete in this genome)
(1) L-Glutamate <=> L-Glutamyl 5-phosphate. ATP + L-Glutamate <=> ADP + L-Glutamyl 5-phosphate (R00239, EC 2.7.2.11). Catalysed by glutamate 5-kinase: proB (BCB4264_A2994).
(2) L-Glutamyl 5-phosphate <=> L-Glutamate 5-semialdehyde. L-Glutamate 5-semialdehyde + Orthophosphate + NADP+ <=> L-Glutamyl 5-phosphate + NADPH + H+ (R03313, EC 1.2.1.41). Catalysed by glutamate-5-semialdehyde dehydrogenase: proA (BCB4264_A2993).
(3) L-Glutamate 5-semialdehyde <=> (S)-1-Pyrroline-5-carboxylate. L-Glutamate 5-semialdehyde <=> (S)-1-Pyrroline-5-carboxylate + H2O (R03314). Non-enzymatic.
(4) (S)-1-Pyrroline-5-carboxylate <=> L-Proline. Reaction R01251 (BCB4264_A0223, proC1, proC2, proC3), as in step 3 of module M00972.

## Pyruvate oxidation, pyruvate => acetyl-CoA (module M00307, complete in this genome)
(1) Pyruvate + Thiamin diphosphate => 2-(alpha-Hydroxyethyl)thiamine diphosphate. Pyruvate + Thiamin diphosphate <=> 2-(alpha-Hydroxyethyl)thiamine diphosphate + CO2 (R00014, EC 1.2.4.1, 2.2.1.6). Catalysed by pyruvate dehydrogenase E1 component subunit alpha: pdhA (BCB4264_A4075); pyruvate dehydrogenase E1 component subunit beta: pdhB (BCB4264_A4074); acetolactate synthase I/II/III large subunit: alsS, ilvB, ilvB2; acetolactate synthase I/III small subunit: ilvN, BCB4264_A1852.
(2) 2-(alpha-Hydroxyethyl)thiamine diphosphate + Enzyme N6-(lipoyl)lysine <=> [Dihydrolipoyllysine-residue acetyltransferase] S-acetyldihydrolipoyllysine + Thiamin diphosphate (R03270, EC 1.2.4.1). Catalysed by pyruvate dehydrogenase E1 component subunit alpha: pdhA; pyruvate dehydrogenase E1 component subunit beta: pdhB.
(3) [Dihydrolipoyllysine-residue acetyltransferase] S-acetyldihydrolipoyllysine => Acetyl-CoA + Enzyme N6-(dihydrolipoyl)lysine. Acetyl-CoA + Enzyme N6-(dihydrolipoyl)lysine <=> CoA + [Dihydrolipoyllysine-residue acetyltransferase] S-acetyldihydrolipoyllysine (R02569, EC 2.3.1.12). Catalysed by pyruvate dehydrogenase E2 component (dihydrolipoyllysine-residue acetyltransferase): acoC (BCB4264_A2783), pdhC (BCB4264_A4073).
  Alternative to steps 1-3: Pyruvate <=> Acetyl-CoA. Pyruvate + CoA + NAD+ <=> Acetyl-CoA + CO2 + NADH + H+ (R00209, EC 1.2.1.104). Catalysed by pyruvate dehydrogenase E1 component subunit alpha: pdhA; pyruvate dehydrogenase E1 component subunit beta: pdhB; dihydrolipoyl dehydrogenase: acoL, pdhD, bfmbC; pyruvate dehydrogenase E2 component (dihydrolipoyllysine-residue acetyltransferase): acoC, pdhC. Alternatively: 2 Reduced ferredoxin + Acetyl-CoA + CO2 + 2 H+ <=> 2 Oxidized ferredoxin + Pyruvate + CoA (R01196, EC 1.2.7.11). Catalysed by 2-oxoglutarate/2-oxoacid ferredoxin oxidoreductase subunit alpha: BCB4264_A3873; 2-oxoglutarate/2-oxoacid ferredoxin oxidoreductase subunit beta: BCB4264_A3872.
(4) Enzyme N6-(dihydrolipoyl)lysine <=> Enzyme N6-(lipoyl)lysine. Reaction R07618 (acoL, pdhD, bfmbC), as in step 6 of module M00009.

## Phosphatidylethanolamine (PE) biosynthesis, PA => PS => PE (module M00093, complete in this genome)
(1) Phosphatidate <=> CDP-diacylglycerol. CTP + Phosphatidate <=> Diphosphate + CDP-diacylglycerol (R01799, EC 2.7.7.41). Catalysed by phosphatidate cytidylyltransferase: cdsA (BCB4264_A3920).
(2) CDP-diacylglycerol <=> Phosphatidylserine. CDP-diacylglycerol + L-Serine <=> CMP + Phosphatidylserine (R01800, EC 2.7.8.8). Catalysed by CDP-diacylglycerol---serine O-phosphatidyltransferase: pssA1 (BCB4264_A1002), BCB4264_A1469, pssA2 (BCB4264_A3520).
(3) Phosphatidylserine <=> Phosphatidylethanolamine. Phosphatidylserine <=> Phosphatidylethanolamine + CO2 (R02055, EC 4.1.1.65). Catalysed by phosphatidylserine decarboxylase: psd (BCB4264_A4458).

## Arginine biosynthesis, ornithine => arginine (module M00844, complete in this genome)
(1) Carbamoyl phosphate + L-Ornithine <=> L-Citrulline. Carbamoyl phosphate + L-Ornithine <=> Orthophosphate + L-Citrulline (R01398, EC 2.1.3.3). Catalysed by ornithine carbamoyltransferase: argF1 (BCB4264_A0421), argF2 (BCB4264_A4238).
(2) L-Citrulline + L-Aspartate <=> N-(L-Arginino)succinate. ATP + L-Citrulline + L-Aspartate <=> AMP + Diphosphate + N-(L-Arginino)succinate (R01954, EC 6.3.4.5). Catalysed by argininosuccinate synthase: argG (BCB4264_A4738).
(3) N-(L-Arginino)succinate <=> L-Arginine + Fumarate. N-(L-Arginino)succinate <=> Fumarate + L-Arginine (R01086, EC 4.3.2.1). Catalysed by argininosuccinate lyase: argH1 (BCB4264_A3657), argH2 (BCB4264_A4737).

## Lipoic acid biosynthesis, animals and bacteria, octanoyl-ACP => dihydrolipoyl-H => dihydrolipoyl-E2 (module M00883, complete in this genome)
(1) Octanoyl-[acp] <=> [Glycine cleavage system H]-N6-octanoyl-L-lysine. Octanoyl-[acp] + Glycine cleavage system H <=> [Glycine cleavage system H]-N6-octanoyl-L-lysine + Acyl-carrier protein (R12428, EC 2.3.1.181). Catalysed by lipoyl(octanoyl) transferase: BCB4264_A4319.
(2) [Glycine cleavage system H]-N6-octanoyl-L-lysine <=> Dihydrolipoylprotein. [Glycine cleavage system H]-N6-octanoyl-L-lysine + [Fe-S] cluster scaffold protein carrying a [4Fe-4S]2+ cluster + 2 S-Adenosyl-L-methionine + 2 Reduced [2Fe-2S] ferredoxin + 8 H+ <=> Dihydrolipoylprotein + [Fe-S] cluster scaffold protein + 2 Hydrogen sulfide + 4 Fe2+ + 2 L-Methionine + 2 5'-Deoxyadenosine + 2 Oxidized [2Fe-2S] ferredoxin (R12424, EC 2.8.1.8). Catalysed by lipoyl synthase: lipA (BCB4264_A5116).
(3) Dihydrolipoylprotein <=> Enzyme N6-(dihydrolipoyl)lysine. Dihydrolipoylprotein + Lipoyl-carrier protein E2 <=> Glycine cleavage system H + Enzyme N6-(dihydrolipoyl)lysine (R12432, EC 2.3.1.204). Catalysed by lipoyl-[GcvH]:protein N-lipoyltransferase: BCB4264_A5509.

## Cysteine biosynthesis, serine => cysteine (module M00021, complete in this genome)
(1) L-Serine <=> O-Acetyl-L-serine. L-Serine + Acetyl-CoA <=> O-Acetyl-L-serine + CoA (R00586, EC 2.3.1.30). Catalysed by serine O-acetyltransferase: cysE (BCB4264_A0109).
(2) O-Acetyl-L-serine + Hydrogen sulfide <=> L-Cysteine. O-Acetyl-L-serine + Hydrogen sulfide <=> L-Cysteine + Acetate (R00897, EC 2.5.1.47). Catalysed by cysteine synthase: cysK1 (BCB4264_A0075), cysK2 (BCB4264_A1837).

## GABA biosynthesis, eukaryotes, putrescine => GABA (module M00135, complete in this genome)
(1) Putrescine <=> N-Acetylputrescine. Reaction R01156. No gene is listed for this step.
(2) N-Acetylputrescine <=> N4-Acetylaminobutanal. N-Acetylputrescine + H2O + Oxygen <=> N4-Acetylaminobutanal + Ammonia + Hydrogen peroxide (R04025, EC 1.4.3.4). Catalysed by monoamine oxidase: BCB4264_A1928, BCB4264_A2020.
(3) N4-Acetylaminobutanal <=> 4-Acetamidobutanoate. N4-Acetylaminobutanal + NAD+ + H2O <=> 4-Acetamidobutanoate + NADH + H+ (R05050, EC 1.2.1.3). Catalysed by aldehyde dehydrogenase (NAD+): BCB4264_A1336, BCB4264_A2843, dhaS (BCB4264_A3662).
(4) 4-Acetamidobutanoate <=> 4-Aminobutanoate. Reaction R01987. No gene is listed for this step.

## Phosphate acetyltransferase-acetate kinase pathway, acetyl-CoA => acetate (module M00579, complete in this genome)
(1) Acetyl-CoA <=> Acetyl phosphate. Acetyl-CoA + Orthophosphate <=> CoA + Acetyl phosphate (R00230, EC 2.3.1.8). Catalysed by phosphate acetyltransferase: pta (BCB4264_A5510).
(2) Acetyl phosphate <=> Acetate. ATP + Acetate <=> ADP + Acetyl phosphate (R00315, EC 2.7.2.1). Catalysed by acetate kinase: ackA (BCB4264_A4746).

## UDP-QuiNAc biosynthesis, UDP-GlcNAc => UDP-QuiNAc (module M01009, complete in this genome)
(1) UDP-N-acetyl-alpha-D-glucosamine <=> UDP-2-acetamido-4-dehydro-2,6-dideoxyglucose. UDP-N-acetyl-alpha-D-glucosamine <=> UDP-2-acetamido-4-dehydro-2,6-dideoxyglucose + H2O (R10266, EC 4.2.1.135). Catalysed by UDP-N-acetylglucosamine 4,6-dehydratase: BCB4264_A3851.
(2) UDP-2-acetamido-4-dehydro-2,6-dideoxyglucose <=> UDP-2-acetamido-2,6-dideoxy-alpha-D-glucose. UDP-2-acetamido-4-dehydro-2,6-dideoxyglucose + NADPH + H+ <=> UDP-2-acetamido-2,6-dideoxy-alpha-D-glucose + NADP+ (R12556, EC 1.1.1.-). Catalysed by UDP-4-keto-6-deoxy-GlcNAc-4-reductase: BCB4264_A3850.

## beta-Oxidation (module M00087, partly present)
(1) Palmitoyl-CoA <=> trans-Hexadec-2-enoyl-CoA. Reaction R01279. No gene is listed for this step.
(2) trans-Hexadec-2-enoyl-CoA <=> (S)-3-Hydroxyhexadecanoyl-CoA. (S)-3-Hydroxyhexadecanoyl-CoA <=> trans-Hexadec-2-enoyl-CoA + H2O (R04738, EC 4.2.1.17). Catalysed by enoyl-CoA hydratase: BCB4264_A4632.
(3) (S)-3-Hydroxyhexadecanoyl-CoA <=> 3-Oxopalmitoyl-CoA. (S)-3-Hydroxyhexadecanoyl-CoA + NAD+ <=> 3-Oxopalmitoyl-CoA + NADH + H+ (R04737, EC 1.1.1.35). Catalysed by 3-hydroxyacyl-CoA dehydrogenase: BCB4264_A5150.
(4) 3-Oxopalmitoyl-CoA <=> Tetradecanoyl-CoA + Acetyl-CoA. Tetradecanoyl-CoA + Acetyl-CoA <=> CoA + 3-Oxopalmitoyl-CoA (R03991, EC 2.3.1.16). Catalysed by acetyl-CoA acyltransferase: BCB4264_A5149.
(5) Tetradecanoyl-CoA <=> trans-Tetradec-2-enoyl-CoA. Reaction R03990. No gene is listed for this step.
(6) trans-Tetradec-2-enoyl-CoA <=> (S)-3-Hydroxytetradecanoyl-CoA. (S)-3-Hydroxytetradecanoyl-CoA <=> trans-Tetradec-2-enoyl-CoA + H2O (R04740, EC 4.2.1.17). Catalysed by enoyl-CoA hydratase: BCB4264_A4632.
(7) (S)-3-Hydroxytetradecanoyl-CoA <=> 3-Oxotetradecanoyl-CoA. (S)-3-Hydroxytetradecanoyl-CoA + NAD+ <=> 3-Oxotetradecanoyl-CoA + NADH (R04739, EC 1.1.1.35). Catalysed by 3-hydroxyacyl-CoA dehydrogenase: BCB4264_A5150.
(8) 3-Oxotetradecanoyl-CoA <=> Lauroyl-CoA + Acetyl-CoA. Lauroyl-CoA + Acetyl-CoA <=> CoA + 3-Oxotetradecanoyl-CoA (R03858, EC 2.3.1.16). Catalysed by acetyl-CoA acyltransferase: BCB4264_A5149.
(9) Lauroyl-CoA <=> 2-trans-Dodecenoyl-CoA. Reaction R03857. No gene is listed for this step.
(10) 2-trans-Dodecenoyl-CoA <=> (S)-3-Hydroxydodecanoyl-CoA. (S)-3-Hydroxydodecanoyl-CoA <=> 2-trans-Dodecenoyl-CoA + H2O (R04170, EC 4.2.1.17). Catalysed by enoyl-CoA hydratase: BCB4264_A4632.
(11) (S)-3-Hydroxydodecanoyl-CoA <=> 3-Oxododecanoyl-CoA. (S)-3-Hydroxydodecanoyl-CoA + NAD+ <=> 3-Oxododecanoyl-CoA + NADH + H+ (R04741, EC 1.1.1.35). Catalysed by 3-hydroxyacyl-CoA dehydrogenase: BCB4264_A5150.
(12) 3-Oxododecanoyl-CoA <=> Decanoyl-CoA + Acetyl-CoA. Decanoyl-CoA + Acetyl-CoA <=> CoA + 3-Oxododecanoyl-CoA (R04742, EC 2.3.1.16). Catalysed by acetyl-CoA acyltransferase: BCB4264_A5149.
(13) Decanoyl-CoA <=> trans-Dec-2-enoyl-CoA. Reaction R04754. No gene is listed for this step.
(14) trans-Dec-2-enoyl-CoA <=> (S)-Hydroxydecanoyl-CoA. (S)-Hydroxydecanoyl-CoA <=> trans-Dec-2-enoyl-CoA + H2O (R04744, EC 4.2.1.17). Catalysed by enoyl-CoA hydratase: BCB4264_A4632.
(15) (S)-Hydroxydecanoyl-CoA <=> 3-Oxodecanoyl-CoA. (S)-Hydroxydecanoyl-CoA + NAD+ <=> 3-Oxodecanoyl-CoA + NADH + H+ (R04743, EC 1.1.1.35). Catalysed by 3-hydroxyacyl-CoA dehydrogenase: BCB4264_A5150.
(16) 3-Oxodecanoyl-CoA <=> Octanoyl-CoA + Acetyl-CoA. Octanoyl-CoA + Acetyl-CoA <=> CoA + 3-Oxodecanoyl-CoA (R03778, EC 2.3.1.16). Catalysed by acetyl-CoA acyltransferase: BCB4264_A5149.
(17) Octanoyl-CoA <=> trans-Oct-2-enoyl-CoA. Reaction R03777. No gene is listed for this step.
(18) trans-Oct-2-enoyl-CoA <=> (S)-3-Hydroxyoctanoyl-CoA. (S)-3-Hydroxyoctanoyl-CoA <=> trans-Oct-2-enoyl-CoA + H2O (R04746, EC 4.2.1.17). Catalysed by enoyl-CoA hydratase: BCB4264_A4632.
(19) (S)-3-Hydroxyoctanoyl-CoA <=> 3-Oxooctanoyl-CoA. (S)-3-Hydroxyoctanoyl-CoA + NAD+ <=> 3-Oxooctanoyl-CoA + NADH + H+ (R04745, EC 1.1.1.35). Catalysed by 3-hydroxyacyl-CoA dehydrogenase: BCB4264_A5150.
(20) 3-Oxooctanoyl-CoA <=> Hexanoyl-CoA + Acetyl-CoA. Hexanoyl-CoA + Acetyl-CoA <=> CoA + 3-Oxooctanoyl-CoA (R04747, EC 2.3.1.16). Catalysed by acetyl-CoA acyltransferase: BCB4264_A5149.
(21) Hexanoyl-CoA <=> trans-Hex-2-enoyl-CoA. Hexanoyl-CoA + FAD <=> trans-Hex-2-enoyl-CoA + FADH2 (R04751, EC 1.3.8.1). Catalysed by butyryl-CoA dehydrogenase: BCB4264_A5464.
(22) trans-Hex-2-enoyl-CoA <=> (S)-Hydroxyhexanoyl-CoA. Reaction R04749. No gene is listed for this step.
(23) (S)-Hydroxyhexanoyl-CoA <=> 3-Oxohexanoyl-CoA. (S)-Hydroxyhexanoyl-CoA + NAD+ <=> 3-Oxohexanoyl-CoA + NADH + H+ (R04748, EC 1.1.1.35). Catalysed by 3-hydroxyacyl-CoA dehydrogenase: BCB4264_A5150.
(24) 3-Oxohexanoyl-CoA <=> Butanoyl-CoA + Acetyl-CoA. Acetyl-CoA + Butanoyl-CoA <=> CoA + 3-Oxohexanoyl-CoA (R01177, EC 2.3.1.16, 2.3.1.9). Catalysed by acetyl-CoA C-acetyltransferase: BCB4264_A3735, BCB4264_A4129, BCB4264_A5467; acetyl-CoA acyltransferase: BCB4264_A5149.
(25) Butanoyl-CoA <=> Crotonoyl-CoA. Butanoyl-CoA + FAD <=> FADH2 + Crotonoyl-CoA (R01175, EC 1.3.8.1). Catalysed by butyryl-CoA dehydrogenase: BCB4264_A5464.
(26) Crotonoyl-CoA <=> (S)-3-Hydroxybutanoyl-CoA. (S)-3-Hydroxybutanoyl-CoA <=> Crotonoyl-CoA + H2O (R03026, EC 4.2.1.150, 4.2.1.17). Catalysed by short-chain-enoyl-CoA hydratase: BCB4264_A2515; enoyl-CoA hydratase: BCB4264_A4632.
(27) (S)-3-Hydroxybutanoyl-CoA <=> Acetoacetyl-CoA. (S)-3-Hydroxybutanoyl-CoA + NAD+ <=> Acetoacetyl-CoA + NADH + H+ (R01975, EC 1.1.1.35). Catalysed by 3-hydroxyacyl-CoA dehydrogenase: BCB4264_A5150.
(28) Acetoacetyl-CoA <=> Acetyl-CoA. 2 Acetyl-CoA <=> CoA + Acetoacetyl-CoA (R00238, EC 2.3.1.16, 2.3.1.9). Catalysed by acetyl-CoA C-acetyltransferase: BCB4264_A3735, BCB4264_A4129, BCB4264_A5467; acetyl-CoA acyltransferase: BCB4264_A5149.

## Heme biosynthesis, plants and bacteria, glutamate => heme (module M00121, partly present)
(1) L-Glutamate <=> L-Glutamyl-tRNA(Glu). tRNA(Glu) + L-Glutamate + ATP <=> L-Glutamyl-tRNA(Glu) + Diphosphate + AMP (R05578, EC 6.1.1.24). Catalysed by nondiscriminating glutamyl-tRNA synthetase: gltX (BCB4264_A0108).
(2) L-Glutamyl-tRNA(Glu) <=> (S)-4-Amino-5-oxopentanoate. Reaction R04109 (hemA), as in step 1 of module M00926.
(3) (S)-4-Amino-5-oxopentanoate <=> 5-Aminolevulinate. Reaction R02272 (hemL1, hemL2), as in step 2 of module M00926.
(4) 5-Aminolevulinate <=> Porphobilinogen. Reaction R00036 (hemB), as in step 3 of module M00926.
(5) Porphobilinogen <=> Hydroxymethylbilane. Reaction R00084 (hemC), as in step 4 of module M00926.
(6) Hydroxymethylbilane <=> Uroporphyrinogen III. Reaction R03165 (hemD, BCB4264_A2150), as in step 5 of module M00926.
(7) Uroporphyrinogen III <=> Coproporphyrinogen III. Reaction R03197 (hemE), as in step 6 of module M00926.
(8) Coproporphyrinogen III <=> Protoporphyrinogen IX. Coproporphyrinogen III + 2 S-Adenosyl-L-methionine <=> Protoporphyrinogen IX + 2 CO2 + 2 L-Methionine + 2 5'-Deoxyadenosine (R06895, EC 1.3.98.3). Catalysed by oxygen-independent coproporphyrinogen III oxidase: BCB4264_A0926, hemN (BCB4264_A4436).
(9) Protoporphyrinogen IX <=> Protoporphyrin. Protoporphyrinogen IX + 3 Oxygen <=> Protoporphyrin + 3 Hydrogen peroxide (R03222, EC 1.3.3.4). Catalysed by protoporphyrinogen/coproporphyrinogen III oxidase: hemY1, hemY2.
(10) Protoporphyrin <=> Heme. Protoporphyrin + Fe2+ <=> Heme + 2 H+ (R00310, EC 4.98.1.1). Catalysed by protoporphyrin/coproporphyrin ferrochelatase: hemH1, hemH2.

## Lysine biosynthesis, succinyl-DAP pathway, aspartate => lysine (module M00016, partly present)
(1) L-Aspartate <=> 4-Phospho-L-aspartate. Reaction R00480 (dapG1, dapG2), as in step 1 of module M00525.
(2) 4-Phospho-L-aspartate <=> L-Aspartate 4-semialdehyde. Reaction R02291 (asd, asd2), as in step 2 of module M00525.
(3) L-Aspartate 4-semialdehyde <=> (2S,4S)-4-Hydroxy-2,3,4,5-tetrahydrodipicolinate. Reaction R10147 (dapA1, dapA2), as in step 3 of module M00525.
(4) (2S,4S)-4-Hydroxy-2,3,4,5-tetrahydrodipicolinate <=> 2,3,4,5-Tetrahydrodipicolinate. Reaction R04198 (dapB), as in step 4 of module M00525. Alternatively: Reaction R04199 (dapB), as in step 4 of module M00525.
(5) 2,3,4,5-Tetrahydrodipicolinate <=> N-Succinyl-2-L-amino-6-oxoheptanedioate. Reaction R04365. No gene is listed for this step.
(6) N-Succinyl-2-L-amino-6-oxoheptanedioate <=> N-Succinyl-LL-2,6-diaminoheptanedioate. N-Succinyl-LL-2,6-diaminoheptanedioate + 2-Oxoglutarate <=> N-Succinyl-2-L-amino-6-oxoheptanedioate + L-Glutamate (R04475, EC 2.6.1.17). Catalysed by acetylornithine/N-succinyldiaminopimelate aminotransferase: BCB4264_A3025, argD.
(7) N-Succinyl-LL-2,6-diaminoheptanedioate <=> LL-2,6-Diaminoheptanedioate. N-Succinyl-LL-2,6-diaminoheptanedioate + H2O <=> Succinate + LL-2,6-Diaminoheptanedioate (R02734, EC 3.5.1.18). Catalysed by succinyl-diaminopimelate desuccinylase: BCB4264_A4816.
(8) LL-2,6-Diaminoheptanedioate <=> meso-2,6-Diaminoheptanedioate. Reaction R02735 (dapF), as in step 8 of module M00525.
(9) meso-2,6-Diaminoheptanedioate <=> L-Lysine. Reaction R00451 (lysA), as in step 9 of module M00525.

## Thiamine biosynthesis, prokaryotes, AIR (+ DXP/glycine) => TMP/TPP (module M00895, partly present)
(1) Sulfur-carrier protein <=> Adenylyl-[sulfur-carrier protein]. Sulfur-carrier protein + ATP <=> Adenylyl-[sulfur-carrier protein] + Diphosphate (R07459, EC 2.7.7.73). Catalysed by sulfur carrier protein ThiS adenylyltransferase: BCB4264_A0790.
(2) Adenylyl-[sulfur-carrier protein] <=> Thiocarboxy-[sulfur-carrier protein]. [Enzyme]-S-sulfanylcysteine + Adenylyl-[sulfur-carrier protein] + Reduced acceptor <=> AMP + Thiocarboxy-[sulfur-carrier protein] + [Enzyme]-cysteine + Acceptor (R07461, EC 2.8.1.4). Catalysed by tRNA uracil 4-sulfurtransferase: thiI (BCB4264_A4756).
(3) New starting compound: Glycine <=> Iminoglycine. Glycine + Oxygen <=> Iminoglycine + Hydrogen peroxide (R07463, EC 1.4.3.19). Catalysed by glycine oxidase: thiO (BCB4264_A0787).
(4) 1-Deoxy-D-xylulose 5-phosphate + Iminoglycine + Thiocarboxy-[sulfur-carrier protein] <=> 2-[(2R,5Z)-2-Carboxy-4-methylthiazol-5(2H)-ylidene]ethyl phosphate. 1-Deoxy-D-xylulose 5-phosphate + Iminoglycine + Thiocarboxy-[sulfur-carrier protein] <=> 2-[(2R,5Z)-2-Carboxy-4-methylthiazol-5(2H)-ylidene]ethyl phosphate + Sulfur-carrier protein + 2 H2O (R10247, EC 2.8.1.10). Catalysed by thiazole synthase: thiG (BCB4264_A0789).
(5) 2-[(2R,5Z)-2-Carboxy-4-methylthiazol-5(2H)-ylidene]ethyl phosphate <=> 2-(2-Carboxy-4-methylthiazol-5-yl)ethyl phosphate (R09977, EC 5.3.99.10). Catalysed by thiazole tautomerase (transcriptional regulator TenI): tenI (BCB4264_A0786).
(6) New starting compound: Aminoimidazole ribotide <=> 4-Amino-2-methyl-5-(phosphooxymethyl)pyrimidine. Aminoimidazole ribotide + S-Adenosyl-L-methionine <=> 4-Amino-2-methyl-5-(phosphooxymethyl)pyrimidine + 5'-Deoxyadenosine + L-Methionine + Formate + CO (R03472, EC 4.1.99.17). Catalysed by phosphomethylpyrimidine synthase: thiC (BCB4264_A5347).
(7) 4-Amino-2-methyl-5-(phosphooxymethyl)pyrimidine <=> 4-Amino-5-hydroxymethyl-2-methylpyrimidine diphosphate. Reaction R04509 (thiD1), as in step 3 of module M00899.
(8) 4-Amino-5-hydroxymethyl-2-methylpyrimidine diphosphate + 2-(2-Carboxy-4-methylthiazol-5-yl)ethyl phosphate <=> Thiamin monophosphate. 4-Amino-5-hydroxymethyl-2-methylpyrimidine diphosphate + 2-(2-Carboxy-4-methylthiazol-5-yl)ethyl phosphate <=> Thiamin monophosphate + Diphosphate + CO2 (R10712, EC 2.5.1.3). Catalysed by thiamine-phosphate pyrophosphorylase: thiE.
(9) Thiamin monophosphate <=> Thiamin diphosphate. Reaction R00617. No gene is listed for this step.

## De novo pyrimidine biosynthesis, glutamine (+ PRPP) => UMP (module M00051, partly present)
(1) L-Glutamine <=> Carbamoyl phosphate. 2 ATP + L-Glutamine + HCO3- + H2O <=> 2 ADP + Orthophosphate + L-Glutamate + Carbamoyl phosphate (R00575, EC 6.3.5.5). Catalysed by carbamoyl-phosphate synthase large subunit: carB (BCB4264_A3984); carbamoyl-phosphate synthase small subunit: BCB4264_A3985.
(2) Carbamoyl phosphate <=> N-Carbamoyl-L-aspartate. Carbamoyl phosphate + L-Aspartate <=> Orthophosphate + N-Carbamoyl-L-aspartate (R01397, EC 2.1.3.2). Catalysed by aspartate carbamoyltransferase catalytic subunit: pyrB (BCB4264_A3987).
(3) N-Carbamoyl-L-aspartate <=> (S)-Dihydroorotate. (S)-Dihydroorotate + H2O <=> N-Carbamoyl-L-aspartate (R01993, EC 3.5.2.3). Catalysed by dihydroorotase: pyrC (BCB4264_A3986), BCB4264_A4975.
(4) (S)-Dihydroorotate <=> Orotate. (S)-Dihydroorotate + NAD+ <=> Orotate + H+ + NADH (R01869, EC 1.3.1.14). Catalysed by dihydroorotate dehydrogenase electron transfer subunit: pyrK (BCB4264_A3983); dihydroorotate dehydrogenase (NAD+) catalytic subunit: pyrD (BCB4264_A3982).
(5) Orotate + 5-Phospho-alpha-D-ribose 1-diphosphate <=> Orotidine 5'-phosphate. Orotidine 5'-phosphate + Diphosphate <=> Orotate + 5-Phospho-alpha-D-ribose 1-diphosphate (R01870, EC 2.4.2.10). Catalysed by orotate phosphoribosyltransferase: pyrE (BCB4264_A3980).
(6) Orotidine 5'-phosphate <=> UMP. Orotidine 5'-phosphate <=> UMP + CO2 (R00965, EC 4.1.1.23). Catalysed by orotidine-5'-phosphate decarboxylase: pyrF (BCB4264_A3981).

## Leucine degradation, leucine => acetoacetate + acetyl-CoA (module M00036, partly present)
(1) L-Leucine <=> 4-Methyl-2-oxopentanoate. L-Leucine + 2-Oxoglutarate <=> 4-Methyl-2-oxopentanoate + L-Glutamate (R01090, EC 2.6.1.42). Catalysed by branched-chain amino acid aminotransferase: ilvE1, ilvE2.
(2) 4-Methyl-2-oxopentanoate + Enzyme N6-(lipoyl)lysine => [Dihydrolipoyllysine-residue (2-methylpropanoyl)transferase] S-(3-methylbutanoyl)dihydrolipoyllysine. 4-Methyl-2-oxopentanoate + Thiamin diphosphate <=> 3-Methyl-1-hydroxybutyl-ThPP + CO2 (R07601, EC 1.2.4.4). Catalysed by 2-oxoisovalerate dehydrogenase E1 component subunit alpha: bfmbAa (BCB4264_A4272); 2-oxoisovalerate dehydrogenase E1 component subunit beta: bfmbAb (BCB4264_A4271). Then: 3-Methyl-1-hydroxybutyl-ThPP + Enzyme N6-(lipoyl)lysine <=> [Dihydrolipoyllysine-residue (2-methylpropanoyl)transferase] S-(3-methylbutanoyl)dihydrolipoyllysine + Thiamin diphosphate (R07602, EC 1.2.4.4). Catalysed by 2-oxoisovalerate dehydrogenase E1 component subunit alpha: bfmbAa; 2-oxoisovalerate dehydrogenase E1 component subunit beta: bfmbAb.
(3) [Dihydrolipoyllysine-residue (2-methylpropanoyl)transferase] S-(3-methylbutanoyl)dihydrolipoyllysine <=> 3-Methylbutanoyl-CoA + Enzyme N6-(dihydrolipoyl)lysine. 3-Methylbutanoyl-CoA + Enzyme N6-(dihydrolipoyl)lysine <=> CoA + [Dihydrolipoyllysine-residue (2-methylpropanoyl)transferase] S-(3-methylbutanoyl)dihydrolipoyllysine (R04097, EC 2.3.1.168). Catalysed by 2-oxoisovalerate dehydrogenase E2 component (dihydrolipoyl transacylase): BCB4264_A4270.
(4) Enzyme N6-(dihydrolipoyl)lysine <=> Enzyme N6-(lipoyl)lysine. Reaction R07618 (acoL, pdhD, bfmbC), as in step 6 of module M00009.
(5) From the product of step 3: 3-Methylbutanoyl-CoA <=> 3-Methylcrotonyl-CoA. Reaction R04095. No gene is listed for this step.
(6) 3-Methylcrotonyl-CoA <=> 3-Methylglutaconyl-CoA. Reaction R04138. No gene is listed for this step.
(7) 3-Methylglutaconyl-CoA <=> (S)-3-Hydroxy-3-methylglutaryl-CoA. Reaction R02085. No gene is listed for this step.
(8) (S)-3-Hydroxy-3-methylglutaryl-CoA <=> Acetoacetate. (S)-3-Hydroxy-3-methylglutaryl-CoA <=> Acetyl-CoA + Acetoacetate (R01360, EC 4.1.3.4). Catalysed by hydroxymethylglutaryl-CoA lyase: mvaB (BCB4264_A2514).

## NAD biosynthesis, tryptophan => quinolinate => NAD (module M00912, partly present)
(1) L-Tryptophan <=> L-Formylkynurenine. L-Tryptophan + Oxygen <=> L-Formylkynurenine (R00678, EC 1.13.11.11). Catalysed by tryptophan 2,3-dioxygenase: kynA (BCB4264_A2764).
(2) L-Formylkynurenine <=> L-Kynurenine. L-Formylkynurenine + H2O <=> Formate + L-Kynurenine (R01959, EC 3.5.1.9). Catalysed by arylformamidase: kynB (BCB4264_A2765).
(3) L-Kynurenine <=> 3-Hydroxy-L-kynurenine. Reaction R01960. No gene is listed for this step.
(4) 3-Hydroxy-L-kynurenine <=> 3-Hydroxyanthranilate. 3-Hydroxy-L-kynurenine + H2O <=> 3-Hydroxyanthranilate + L-Alanine (R02668, EC 3.7.1.3). Catalysed by kynureninase: kynU (BCB4264_A2766).
(5) 3-Hydroxyanthranilate <=> 2-Amino-3-carboxymuconate semialdehyde. Reaction R02665. No gene is listed for this step.
(6) 2-Amino-3-carboxymuconate semialdehyde <=> Quinolinate. Quinolinate + H2O <=> 2-Amino-3-carboxymuconate semialdehyde (R04293). Non-enzymatic.
(7) Quinolinate <=> Nicotinate D-ribonucleotide. Reaction R03348 (nadC), as in step 3 of module M00115.
(8) Nicotinate D-ribonucleotide <=> Deamino-NAD+. Reaction R03005 (nadD), as in step 4 of module M00115.
(9) Deamino-NAD+ <=> NAD+. Reaction R00189 (nadE), as in step 5 of module M00115.

## Pyrimidine deoxyribonucleotide biosynthesis, UDP => dTTP (module M00938, partly present)
(1) UDP <=> dUDP. Reaction R02018 (BCB4264_A1405, nrdF), as in step 7 of module M00053.
(2) dUDP <=> dUTP. Reaction R02331 (BCB4264_A1571), as in step 8 of module M00053.
(3) dUTP <=> dUMP. Reaction R02100. No gene is listed for this step.
(4) dUMP <=> dTMP. dUMP + 5,10-Methylenetetrahydrofolate <=> Dihydrofolate + dTMP (R02101, EC 2.1.1.45). Catalysed by thymidylate synthase: thyA (BCB4264_A2219).
(5) dTMP <=> dTDP. ATP + dTMP <=> ADP + dTDP (R02094, EC 2.7.4.9). Catalysed by dTMP kinase: tmk (BCB4264_A0035).
(6) dTDP <=> dTTP. ATP + dTDP <=> ADP + dTTP (R02093, EC 2.7.4.6). Catalysed by nucleoside-diphosphate kinase: BCB4264_A1571.

## Tyrosine degradation, tyrosine => homogentisate (module M00044, partly present)
(1) L-Tyrosine <=> 3-(4-Hydroxyphenyl)pyruvate. L-Tyrosine + 2-Oxoglutarate <=> 3-(4-Hydroxyphenyl)pyruvate + L-Glutamate (R00734, EC 2.6.1.1, 2.6.1.9). Catalysed by aspartate aminotransferase: aspB (BCB4264_A1601); histidinol-phosphate aminotransferase: hisC1, hisC2. Alternatively: L-Tyrosine + H2O + Oxygen <=> 3-(4-Hydroxyphenyl)pyruvate + Ammonia + Hydrogen peroxide (R00729, EC 1.4.3.2). Catalysed by L-amino-acid oxidase: BCB4264_A1928, BCB4264_A2020.
(2) 3-(4-Hydroxyphenyl)pyruvate <=> Homogentisate. 3-(4-Hydroxyphenyl)pyruvate + Oxygen <=> Homogentisate + CO2 (R02521, EC 1.13.11.27). Catalysed by 4-hydroxyphenylpyruvate dioxygenase: hppD (BCB4264_A0255).
(3) Homogentisate <=> 4-Maleylacetoacetate. Homogentisate + Oxygen <=> 4-Maleylacetoacetate (R02519, EC 1.13.11.5). Catalysed by homogentisate 1,2-dioxygenase: BCB4264_A0257.
(4) 4-Maleylacetoacetate <=> 4-Fumarylacetoacetate. Reaction R03181. No gene is listed for this step.
(5) 4-Fumarylacetoacetate <=> Acetoacetate + Fumarate. Reaction R01364. No gene is listed for this step.

## Assimilatory sulfate reduction, sulfate => H2S (module M00176, partly present)
(1) Sulfate <=> Adenylyl sulfate. ATP + Sulfate <=> Diphosphate + Adenylyl sulfate (R00529, EC 2.7.7.4). Catalysed by sulfate adenylyltransferase: sat (BCB4264_A1477).
(2) Adenylyl sulfate <=> 3'-Phosphoadenylyl sulfate. ATP + Adenylyl sulfate <=> ADP + 3'-Phosphoadenylyl sulfate (R00509, EC 2.7.1.25). Catalysed by adenylylsulfate kinase: cysC (BCB4264_A1478).
(3) 3'-Phosphoadenylyl sulfate <=> Sulfite. Thioredoxin + 3'-Phosphoadenylyl sulfate <=> Thioredoxin disulfide + Sulfite + Adenosine 3',5'-bisphosphate (R02021, EC 1.8.4.8). Catalysed by phosphoadenosine phosphosulfate reductase: cysH (BCB4264_A1476).
(4) Sulfite <=> Hydrogen sulfide. Hydrogen sulfide + 3 NADP+ + 3 H2O <=> Sulfite + 3 NADPH + 3 H+ (R00858, EC 1.8.1.2). Catalysed by sulfite reductase (NADPH) flavoprotein alpha-component: BCB4264_A4866.

## Assimilatory nitrate reduction, nitrate => ammonia (module M00531, partly present)
(1) Nitrate <=> Nitrite. Nitrite + Acceptor + H2O <=> Nitrate + Reduced acceptor (R00798, EC 1.7.99.-). Catalysed by nitrate reductase / nitrite oxidoreductase, alpha subunit: narG (BCB4264_A2135); nitrate reductase / nitrite oxidoreductase, beta subunit: narH (BCB4264_A2136); nitrate reductase gamma subunit: narI (BCB4264_A2138).
(2) Nitrite <=> Ammonia. Ammonia + 2 H2O + 6 Oxidized ferredoxin <=> Nitrite + 6 Reduced ferredoxin + 6 H+ (R00790, EC 1.7.7.1). Catalysed by ferredoxin-nitrite reductase: BCB4264_A1479. Alternatively: Ammonia + 3 NAD+ + 2 H2O <=> Nitrite + 3 NADH + 3 H+ (R00787, EC 1.7.1.4). Catalysed by nitrite reductase [NAD(P)H] small subunit: nirD (BCB4264_A2151); nitrite reductase [NAD(P)H] large subunit: nirB (BCB4264_A2152). Alternatively: Ammonia + 3 NADP+ + 2 H2O <=> Nitrite + 3 NADPH + 3 H+ (R00789, EC 1.7.1.4). Catalysed by nitrite reductase [NAD(P)H] small subunit: nirD; nitrite reductase [NAD(P)H] large subunit: nirB.

## Adenine ribonucleotide degradation, AMP => Urate (module M00958, partly present)
(1) AMP <=> IMP. Reaction R00181. No gene is listed for this step.
(2) IMP <=> Inosine. IMP + H2O <=> Inosine + Orthophosphate (R01126, EC 3.1.3.5). Catalysed by 5'-nucleotidase: BCB4264_A4210; 5'-nucleotidase / UDP-sugar diphosphatase: BCB4264_A3149.
(3) From the substrate of step 1: AMP <=> Adenosine. AMP + H2O <=> Adenosine + Orthophosphate (R00183, EC 3.1.3.5). Catalysed by 5'-nucleotidase: BCB4264_A4210; 5'-nucleotidase / UDP-sugar diphosphatase: BCB4264_A3149.
(4) Adenosine <=> Inosine. Adenosine + H2O <=> Inosine + Ammonia (R01560, EC 3.5.4.4). Catalysed by purine-nucleoside/S-methyl-5'-thioadenosine phosphorylase / adenosine deaminase: BCB4264_A4002.
(5) Inosine <=> Hypoxanthine. Inosine + Orthophosphate <=> Hypoxanthine + alpha-D-Ribose 1-phosphate (R01863, EC 2.4.2.1). Catalysed by purine-nucleoside phosphorylase: BCB4264_A4196; purine-nucleoside phosphorylase: deoD (BCB4264_A1518); purine-nucleoside/S-methyl-5'-thioadenosine phosphorylase / adenosine deaminase: BCB4264_A4002.
(6) Hypoxanthine <=> Xanthine. Reaction R01768 or R01769. No gene is listed for this step.
(7) Xanthine <=> Urate. Reaction R02103 or R02107. No gene is listed for this step.

## GABA (gamma-Aminobutyrate) shunt (module M00027, partly present)
(1) L-Glutamate <=> 4-Aminobutanoate. Reaction R00261. No gene is listed for this step.
(2) 4-Aminobutanoate <=> Succinate semialdehyde. 4-Aminobutanoate + 2-Oxoglutarate <=> Succinate semialdehyde + L-Glutamate (R01648, EC 2.6.1.19). Catalysed by 4-aminobutyrate aminotransferase / (S)-3-amino-2-methylpropionate transaminase / 5-aminovalerate transaminase: gabT (BCB4264_A0371).
(3) Succinate semialdehyde <=> Succinate. Succinate semialdehyde + NAD+ + H2O <=> Succinate + NADH + H+ (R00713, EC 1.2.1.16). Catalysed by succinate-semialdehyde dehydrogenase / glutarate-semialdehyde dehydrogenase: gabD (BCB4264_A0373). Alternatively: Succinate semialdehyde + NADP+ + H2O <=> Succinate + NADPH + H+ (R00714, EC 1.2.1.16, 1.2.1.79). Catalysed by succinate-semialdehyde dehydrogenase / glutarate-semialdehyde dehydrogenase: gabD.

## Isoleucine biosynthesis, pyruvate => 2-oxobutanoate (module M00535, partly present)
(1) Pyruvate <=> (R)-2-Methylmalate. Reaction R07399. No gene is listed for this step.
(2) (R)-2-Methylmalate <=> 2-Methylmaleate. (R)-2-Methylmalate <=> 2-Methylmaleate + H2O (R03896, EC 4.2.1.35). Catalysed by 3-isopropylmalate/(R)-2-methylmalate dehydratase large subunit: leuC; 3-isopropylmalate/(R)-2-methylmalate dehydratase small subunit: leuD.
(3) 2-Methylmaleate <=> D-erythro-3-Methylmalate. 2-Methylmaleate + H2O <=> D-erythro-3-Methylmalate (R03898, EC 4.2.1.35). Catalysed by 3-isopropylmalate/(R)-2-methylmalate dehydratase large subunit: leuC; 3-isopropylmalate/(R)-2-methylmalate dehydratase small subunit: leuD.
(4) D-erythro-3-Methylmalate <=> 2-Oxobutanoate. 2-Oxobutanoate + CO2 + NADH + H+ <=> D-erythro-3-Methylmalate + NAD+ (R00994, EC 1.1.1.85). Catalysed by 3-isopropylmalate dehydrogenase: leuB.

## Serine biosynthesis, glycerate-3P => serine (module M00020, partly present)
(1) 3-Phospho-D-glycerate <=> 3-Phosphonooxypyruvate. 3-Phospho-D-glycerate + NAD+ <=> 3-Phosphonooxypyruvate + NADH + H+ (R01513, EC 1.1.1.95). Catalysed by D-3-phosphoglycerate dehydrogenase / 2-oxoglutarate reductase: BCB4264_A3260.
